Reactions with no subsystem in Escherichia coli DEC4A
Subsystem of AGORA2 Escherichia coli DEC4A, a genome-scale metabolic model of Escherichia coli DEC4A, version 2.01. It holds 39 reactions and 21 genes.

reaction | equation | compartment | EC | gene rule | PMID
ATP synthase (four protons for one ATP), periplasmatic | ADP [cytosol] + 4 H+ [periplasm] + phosphate [cytosol] -> ATP [cytosol] + H2O [cytosol] + 3 H+ [cytosol] | several | - | - | -
cytochrome oxidase bd (ubiquinol-8: 2 protons), periplasmatic | 2 H+ [cytosol] + 0.5 O2 [cytosol] + Ubiquinol-8 [cytosol] -> H2O [cytosol] + 2 H+ [periplasm] + Ubiquinone-8 [cytosol] | several | - | - | -
formate dehydrogenase (quinone-8: 2 protons), periplasmatic | Formate [cytosol] + 3 H+ [cytosol] + Ubiquinone-8 [cytosol] -> CO2 [cytosol] + 2 H+ [periplasm] + Ubiquinol-8 [cytosol] | several | - | - | -
FMNH2-dependent monooxygenase | Reduced FMN + Isethionic acid + O2 -> FMN + glycolaldehyde + H2O + H+ + Sulfite | cytosol | 1.14.14.5 | BD60_RS20080 or WP_000055981.1 | -
FMNH2-dependent monooxygenase (methanesulfonate) | Reduced FMN + methanesulfonate + O2 -> formaldehyde + FMN + H2O + H+ + Sulfite | cytosol | 1.14.14.34, 1.14.14.5, 1.14.14. | BD60_RS20080 or WP_000055981.1 | -
FMNH2-dependent monooxygenase (ethanesulfonate) | ethanesulfonate + Reduced FMN + O2 -> Acetaldehyde + FMN + H2O + H+ + Sulfite | cytosol | - | WP_000055981.1 or BD60_RS20080 | -
FMNH2-dependent monooxygenase (butanesulfonate) | butanesulfonate + Reduced FMN + O2 -> Butanal + FMN + H2O + H+ + Sulfite | cytosol | 1.14.14.5 | WP_000055981.1 or BD60_RS20080 | -
FMN-dependent monooxygenase (hexanesulfonate) | Reduced FMN + hexanesulfonate + O2 -> FMN + H2O + H+ + hexanal + Sulfite | cytosol | - | WP_000055981.1 or BD60_RS20080 | -
FMNH2-dependent monooxygenase (sulfoacetate) | Reduced FMN + O2 + sulfoacetate -> FMN + glyoxylate + H2O + H+ + Sulfite | cytosol | - | BD60_RS20080 or WP_000055981.1 | -
Fe2 NAD oxidoreductase | 2 Fe2+ + H+ + NAD+ <-> 2 Fe3+ + NADH | cytosol | - | BD60_RS20725 | -
bio1 | 0.0030965 10-Formyltetrahydrofolate + 0.0030965 2-Demethylmenaquinone 8 + 0.0030965 5-Methyltetrahydrofolate + 0.0030965 acyl carrier protein + 0.025011 Peptidoglycan polymer (n subunits) + 0.0030965 Adenosylcobalamin + 0.42793 L-alanine + 0.0030965 S-Adenosyl-L-methionine + 0.2467 L-arginine + 0.20083 L-asparagine + 0.20083 L-aspartate + 40.1102 ATP + 0.0030965 calcium(2+) + 0.0030965 Chloride + 0.010648 cardiolipin (tetraoctadecanoyl, n-C18:0) + 0.010648 cardiolipin (14-methyl-hexadecanoyl, anteiso-C17) + 0.010648 cardiolipin (15-methyl-hexadecanoyl, iso-C17) + 0.0030965 CoA + 0.0030965 Co2+ + 0.025011 core oligosaccharide lipid A + 0.084104 CTP + 0.0030965 Cu2+ + 0.076147 L-cysteine + 0.015892 dATP + 0.016149 dCTP + 0.016149 dGTP + DNA replication + 0.02504 dTDP-L-rhamnose + 0.015892 dTTP + 0.0030965 FAD + 0.0030965 Fe2+ + 0.0030965 Fe3+ + 0.21909 L-glutamine + 0.21909 L-glutamate + 0.50987 Glycine + 0.0030965 Reduced glutathione + 0.13541 GTP + 35.5403 H2O + 0.079264 L-histidine + 0.2418 L-isoleucine + 0.0030965 potassium + 0.02504 KDO(2)-lipid IV(A) with laurate + 0.37539 L-leucine + 0.28544 L-lysine + 0.1278 L-methionine + 0.0030965 magnesium + 0.0030965 Mn2+ + 0.0030965 Menaquinone 8 + 0.0030965 NAD+ + 0.0030965 NADP+ + 0.010648 phosphatidylethanolamine (dioctadecanoyl, n-C18:0) + 0.010648 Phosphatidylethanolamine (14-methyl-hexadecanoyl, anteiso-C17) + 0.010648 Phosphatidylethanolamine (15-methyl-hexadecanoyl, iso-C17) + 0.010648 Phosphatidylglycerol (dioctadecanoyl, n-C18:0) + 0.010648 Phosphatidylglycerol (14-methyl-hexadecanoyl, anteiso-C17) + 0.010648 Phosphatidylglycerol (15-methyl-hexadecanoyl, iso-C17) + 0.15452 L-phenylalanine + 0.0030965 Protoheme + 0.18435 L-proline + Protein biosynthesis + 0.0030965 Putrescine + 0.0030965 Pyridoxal 5-phosphate + 0.0030965 Ubiquinone-8 + 0.0030965 Riboflavin + RNA transcription + 0.17946 L-serine + 0.0030965 Siroheme + 0.0030965 sulfate + 0.0030965 Spermidine + 0.0030965 5,6,7,8-Tetrahydrofolate + 0.0030965 Thiamine diphosphate + 0.21107 L-threonine + 0.047202 L-tryptophan + 0.12068 L-tyrosine + 0.025011 Undecaprenyl diphosphate + 0.090832 UTP + 0.35223 L-valine + 0.0030965 Zinc -> 0.025011 Peptidoglycan polymer (n-1 subunits) + 40 ADP + 0.0030965 apoprotein + Produced biomass + 0.0030965 Cobinamide + 0.0030965 5,6-Dimethylbenzimidazole + 40 H+ + 39.9969 phosphate + 0.4846 Diphosphate | cytosol | - | - | -
flavin reductase (NAD) | H+ + NADH + Riboflavin -> NAD+ + Reduced riboflavin | cytosol | 1.5.1.36, 1.5.1.41 | BD60_RS22175 | -
frdo | Reduced ferredoxin + NADP+ -> Oxidized ferredoxin + H+ + NADPH | cytosol | 1.18.1.2 | WP_000796310.1 or BD60_RS03405 or WP_001287050.1 | -
hydrogen:ferredoxin oxidoreductase | Reduced ferredoxin -> Oxidized ferredoxin + Hydrogen | cytosol | 1.12.7.2 | - | -
hydrogenase (ubiquinone-8: 2 protons), periplasmatic | Hydrogen [cytosol] + 2 H+ [cytosol] + Ubiquinone-8 [cytosol] -> 2 H+ [periplasm] + Ubiquinol-8 [cytosol] | several | - | - | -
Hydrogenase (menaquinone8: 2 protons), periplasmatic | Hydrogen [cytosol] + 2 H+ [cytosol] + Menaquinone 8 [cytosol] -> 2 H+ [periplasm] + Menaquinol 8 [cytosol] | several | - | - | -
Cytochrome oxidase, proton pump (Menaquinol), periplasmatic | 4 H+ [cytosol] + Menaquinol 8 [cytosol] + 0.5 O2 [cytosol] -> H2O [cytosol] + 4 H+ [periplasm] + Menaquinone 8 [cytosol] | several | - | - | -
NADH dehydrogenase (menaquinone-8 & 0 protons) | H+ + Menaquinone 8 + NADH -> Menaquinol 8 + NAD+ | cytosol | 1.6.5.3 | BD60_RS18455 or WP_001301763.1 | -
cytochrome oxidase bd (menaquinol-8: 2 protons), periplasmatic | 2 H+ [cytosol] + Menaquinol 8 [cytosol] + 0.5 O2 [cytosol] -> H2O [cytosol] + 2 H+ [periplasm] + Menaquinone 8 [cytosol] | several | - | - | -
Dimethyl sulfoxide reductase (Menaquinol 8) | Dimethyl sulfoxide + Menaquinol 8 -> Dimethyl sulfide + H2O + Menaquinone 8 | cytosol | 1.8.5.3 | (BD60_RS10340 or BD60_RS20275) and (BD60_RS20270 or BD60_RS10345) and (BD60_RS10350 or BD60_RS20265) | -
Dimethyl sulfoxide reductase (Menaquinol), periplasmatic | Dimethyl sulfoxide [periplasm] + Menaquinol 8 [cytosol] -> Dimethyl sulfide [periplasm] + H2O [periplasm] + Menaquinone 8 [cytosol] | several | - | - | -
Ammonia-forming cytochrome c nitrite reductase, periplasmic (Menaquinol), periplasmatic | 2 H+ [periplasm] + 3 Menaquinol 8 [cytosol] + Nitrite [periplasm] -> 2 H2O [periplasm] + 3 Menaquinone 8 [cytosol] + Ammonium [periplasm] | several | - | - | -
Nitrate reductase (Menaquinol-8), periplasmatic | 2 H+ [cytosol] + Menaquinol 8 [cytosol] + Nitrate [cytosol] -> H2O [cytosol] + 2 H+ [periplasm] + Menaquinone 8 [cytosol] + Nitrite [cytosol] | several | - | - | -
Cytochrome c nitrite reductase | 6 Ferricytochrome c + 2 H2O + Ammonium <-> 6 Ferrocytochrome C + 8 H+ + Nitrite | cytosol | 1.7.2.2 | BD60_RS02815 | -
Respiratory nitrate reductase, periplasmic (Menaquinol), periplasmatic | Menaquinol 8 [cytosol] + Nitrate [periplasm] -> H2O [periplasm] + Menaquinone 8 [cytosol] + Nitrite [periplasm] | several | - | - | -
Ammonia-forming cytochrome c nitrite reductase, periplasmic (Ubiquinol), periplasmatic | 2 H+ [periplasm] + Nitrite [periplasm] + 3 Ubiquinol-8 [cytosol] -> 2 H2O [periplasm] + Ammonium [periplasm] + 3 Ubiquinone-8 [cytosol] | several | - | - | -
Trimethylamine N-oxide reductase (menaquinol 8) | H+ + Menaquinol 8 + Trimethylamine N-oxide -> H2O + Menaquinone 8 + trimethylamine | cytosol | 1.6.6.9 | (BD60_RS10350 or BD60_RS20265) and (BD60_RS10340 or BD60_RS20275) and (BD60_RS10345 or BD60_RS20270) | -
Trimethylamine N-oxide reductase menaquinol 8 (extracellular) irreversible, periplasmatic | H+ [periplasm] + Menaquinol 8 [cytosol] + Trimethylamine N-oxide [periplasm] -> H2O [periplasm] + Menaquinone 8 [cytosol] + trimethylamine [periplasm] | several | - | - | -
Trimethylamine N-oxide reductase demethylmenaquinol 8 (extracellular), periplasmatic | 2-Demethylmenaquinol 8 [cytosol] + H+ [periplasm] + Trimethylamine N-oxide [periplasm] <-> 2-Demethylmenaquinone 8 [cytosol] + H2O [periplasm] + trimethylamine [periplasm] | several | - | - | -
Hydrogenase (Demethylmenaquinone-8: 2 protons) | 2-Demethylmenaquinone 8 + Hydrogen -> 2-Demethylmenaquinol 8 | cytosol | 1.12.99.6 | (BD60_RS08070 or BD60_RS19615) and (BD60_RS08085 or BD60_RS19610) | -
Dimethyl sulfoxide reductase (Demethylmenaquinol 8) | 2-Demethylmenaquinol 8 + Dimethyl sulfoxide -> 2-Demethylmenaquinone 8 + Dimethyl sulfide + H2O | cytosol | 1.8.5.3 | (BD60_RS10350 or BD60_RS20265) and (BD60_RS20275 or BD60_RS10340) and (BD60_RS10345 or BD60_RS20270) | -
NADH dehydrogenase (demethylmenaquinone-8 & 0 protons) | 2-Demethylmenaquinone 8 + H+ + NADH -> 2-Demethylmenaquinol 8 + NAD+ | cytosol | 1.6.5.3 | WP_001301763.1 or BD60_RS18455 | -
Dimethyl sulfoxide reductase (2-demethylmenaquinone), periplasmatic | 2-Demethylmenaquinol 8 [cytosol] + Dimethyl sulfoxide [periplasm] -> 2-Demethylmenaquinone 8 [cytosol] + Dimethyl sulfide [periplasm] + H2O [periplasm] | several | - | - | -
Trimethylamine N-oxide reductase (demethylmenaquinol 8) | 2-Demethylmenaquinol 8 + H+ + Trimethylamine N-oxide -> 2-Demethylmenaquinone 8 + H2O + trimethylamine | cytosol | 1.6.6.9 | (BD60_RS10350 or BD60_RS20265) and (BD60_RS20270 or BD60_RS10345) and (BD60_RS10340 or BD60_RS20275) | -
NADH dehydrogenase (ubiquinone-8 ) | H+ + NADH + Ubiquinone-8 -> NAD+ + Ubiquinol-8 | cytosol | 1.6.5.3 | WP_001301763.1 or BD60_RS18455 | -
NADH dehydrogenase (ubiquinone-8 & 3.5 protons), periplasmatic | 4.5 H+ [cytosol] + NADH [cytosol] + Ubiquinone-8 [cytosol] -> 3.5 H+ [periplasm] + NAD+ [cytosol] + Ubiquinol-8 [cytosol] | several | - | - | -
Nitrate reductase (Ubiquinol-8), periplasmatic | 2 H+ [cytosol] + Nitrate [cytosol] + Ubiquinol-8 [cytosol] -> H2O [cytosol] + 2 H+ [periplasm] + Nitrite [cytosol] + Ubiquinone-8 [cytosol] | several | - | - | -
Respiratory nitrate reductase, periplasmic (Ubiquinol), periplasmatic | Nitrate [periplasm] + Ubiquinol-8 [cytosol] -> H2O [periplasm] + Nitrite [periplasm] + Ubiquinone-8 [cytosol] | several | - | - | -
sn-glycerol 3-phosphate:quinone oxidoreductase | Glycerol 3-phosphate + Chinone <-> Dihydroxyacetone phosphate + Hydroquinone | cytosol | - | WP_000448121.1 | -

Genes: BD60_RS10340, BD60_RS20275, BD60_RS20270, BD60_RS10345, BD60_RS10350, BD60_RS20265, BD60_RS20080, WP_000055981.1, BD60_RS20725, BD60_RS22175, WP_000796310.1, BD60_RS03405, WP_001287050.1, BD60_RS08070, BD60_RS19615, BD60_RS08085, BD60_RS19610, BD60_RS18455, WP_001301763.1, BD60_RS02815, WP_000448121.1